Biosynthesis of secondary metabolites - Bacillus carboniphilus (part 2 of 2)
KEGG pathway bcao01110
Organism: Bacillus carboniphilus (Prokaryotes > Bacteria > Bacilli > Bacillus)
Derived from the reference map by orthology, which does not show that the pathway is active here.

Further reactions:
- (2R,3S)-3-Isopropylmalate <=> (2S)-2-Isopropyl-3-oxosuccinate. (2R,3S)-3-Isopropylmalate + NAD+ <=> (2S)-2-Isopropyl-3-oxosuccinate + NADH + H+ (R04426, EC 1.1.1.85). Catalysed by 3-isopropylmalate dehydrogenase: leuB (LC087_08485).
- Fe-coproporphyrin III <=> Heme. Fe-coproporphyrin III + 2 S-Adenosyl-L-methionine <=> Heme + 2 CO2 + 2 5'-Deoxyadenosine + 2 L-Methionine (R12002, EC 1.3.98.6). Catalysed by AdoMet-dependent heme synthase: LC087_16910.
- Fe-coproporphyrin III <=> Heme. Fe-coproporphyrin III + 2 Hydrogen peroxide <=> Heme + 2 CO2 + 4 H2O (R11522, EC 1.3.98.5). Catalysed by hydrogen peroxide-dependent heme synthase: LC087_12920.
- L-Arogenate <=> L-Phenylalanine. L-Arogenate <=> L-Phenylalanine + H2O + CO2 (R00691, EC 4.2.1.51). Catalysed by prephenate dehydratase: pheA.
- O-Acetyl-L-serine + Hydrogen sulfide <=> L-Cysteine. O-Acetyl-L-serine + Hydrogen sulfide <=> L-Cysteine + Acetate (R00897, EC 2.5.1.47). Catalysed by cysteine synthase: cysK (LC087_09205).
- L-Histidine => Hercynine. L-Histidine + 3 S-Adenosyl-L-methionine + H+ <=> Hercynine + 3 S-Adenosyl-L-homocysteine (R01169, EC 2.1.1.44). Catalysed by L-histidine Nalpha-methyltransferase: egtD (LC087_18025).
- trans,trans-Farnesyl diphosphate <=> di-trans,poly-cis-Undecaprenyl diphosphate. trans,trans-Farnesyl diphosphate + 8 Isopentenyl diphosphate <=> di-trans,poly-cis-Undecaprenyl diphosphate + 8 Diphosphate (R06447, EC 2.5.1.31). Catalysed by undecaprenyl diphosphate synthase: LC087_04945.
- trans,trans-Farnesyl diphosphate <=> all-trans-Heptaprenyl diphosphate. trans,trans-Farnesyl diphosphate + 4 Isopentenyl diphosphate <=> all-trans-Heptaprenyl diphosphate + 4 Diphosphate (R09247, EC 2.5.1.30). Catalysed by heptaprenyl diphosphate synthase component 1: LC087_06310; heptaprenyl diphosphate synthase component 2: hepT (LC087_06300).
- Acetyl-CoA <=> Malonyl-CoA. ATP + Acetyl-CoA + HCO3- <=> ADP + Orthophosphate + Malonyl-CoA (R00742, EC 6.4.1.2). Catalysed by acetyl-CoA carboxylase, biotin carboxylase subunit: LC087_05665, accC (LC087_07145); acetyl-CoA carboxylase carboxyl transferase subunit beta: accD (LC087_08870); acetyl-CoA carboxylase biotin carboxyl carrier protein: accB (LC087_07150).
- Acetaldehyde <=> Acetate. Acetaldehyde + NAD+ + H2O <=> Acetate + NADH + H+ (R00710, EC 1.2.1.3). Catalysed by aldehyde dehydrogenase (NAD+): LC087_10120.
- Propanoyl-CoA + Acetyl-CoA <=> 2-Methylacetoacetyl-CoA. Propanoyl-CoA + Acetyl-CoA <=> CoA + 2-Methylacetoacetyl-CoA (R00927, EC 2.3.1.16). Catalysed by acetyl-CoA acyltransferase: LC087_04305.
- Malonyl-CoA <=> Dodecanoyl-[acyl-carrier protein]. Malonyl-CoA + Acetyl-CoA <=> Dodecanoyl-[acyl-carrier protein] (R11671). Catalysed by 3-oxoacyl-[acyl-carrier protein] reductase: LC087_01825, LC087_04770, fabG (LC087_05240), LC087_08930; enoyl-[acyl-carrier protein] reductase I: fabI (LC087_01715).
- Oxaloacetate <=> Phosphoenolpyruvate. ATP + Oxaloacetate <=> ADP + Phosphoenolpyruvate + CO2 (R00341, EC 4.1.1.49). Catalysed by phosphoenolpyruvate carboxykinase (ATP): pckA (LC087_09360).
- Glycerone phosphate <=> sn-Glycerol 1-phosphate. sn-Glycerol 1-phosphate + NAD+ <=> Glycerone phosphate + NADH + H+ (R05679, EC 1.1.1.261). Catalysed by glycerol-1-phosphate dehydrogenase [NAD(P)+]: LC087_04195.
- sn-Glycerol 1-phosphate <=> Heptaprenylglyceryl phosphate. sn-Glycerol 1-phosphate + all-trans-Heptaprenyl diphosphate <=> Heptaprenylglyceryl phosphate + Diphosphate (R12699, EC 2.5.1.-). Catalysed by heptaprenylglyceryl phosphate synthase: LC087_16295.
- Heptaprenylglycerol <=> Diacetylheptaprenylglycerol. Heptaprenylglycerol + 2 Acetyl-CoA <=> Diacetylheptaprenylglycerol + 2 CoA (R12701, EC 2.3.1.-). Catalysed by heptaprenylglycerol acetyltransferase: LC087_11160.
- Glycerone phosphate <=> sn-Glycerol 1-phosphate. sn-Glycerol 1-phosphate + NADP+ <=> Glycerone phosphate + NADPH + H+ (R05680, EC 1.1.1.261). Catalysed by glycerol-1-phosphate dehydrogenase [NAD(P)+]: LC087_04195.
- Pyruvate <=> Acetyl-CoA. Pyruvate + CoA + NAD+ <=> Acetyl-CoA + CO2 + NADH + H+ (R00209, EC 1.2.1.104). Catalysed by pyruvate dehydrogenase E1 component subunit beta: LC087_03620; dihydrolipoyl dehydrogenase: lpdA; pyruvate dehydrogenase E2 component (dihydrolipoyllysine-residue acetyltransferase): LC087_03625.
- Pyruvate <=> Acetyl-CoA. 2 Reduced ferredoxin + Acetyl-CoA + CO2 + 2 H+ <=> 2 Oxidized ferredoxin + Pyruvate + CoA (R01196, EC 1.2.7.11). Catalysed by 2-oxoglutarate/2-oxoacid ferredoxin oxidoreductase subunit alpha: LC087_04715; 2-oxoglutarate/2-oxoacid ferredoxin oxidoreductase subunit beta: LC087_04710.
- L-Tyrosine <=> 3-(4-Hydroxyphenyl)pyruvate. L-Tyrosine + 2-Oxoglutarate <=> 3-(4-Hydroxyphenyl)pyruvate + L-Glutamate (R00734, EC 2.6.1.9). Catalysed by histidinol-phosphate aminotransferase: hisC.
- Dimethylallyl diphosphate <=> tRNA containing 6-isopentenyladenosine. Dimethylallyl diphosphate + tRNA adenine <=> Diphosphate + tRNA containing 6-isopentenyladenosine (R01122, EC 2.5.1.75). Catalysed by tRNA dimethylallyltransferase: miaA (LC087_04655).
- Dimethylallyl diphosphate <=> 1-Hydroxy-2-methyl-2-butenyl 4-diphosphate. Dimethylallyl diphosphate + 2 Oxidized ferredoxin + H2O <=> 1-Hydroxy-2-methyl-2-butenyl 4-diphosphate + 2 Reduced ferredoxin + 2 H+ (R08210, EC 1.17.7.4). Catalysed by 4-hydroxy-3-methylbut-2-en-1-yl diphosphate reductase: LC087_07645.
- L-Valine <=> 3-Methyl-2-oxobutanoic acid. L-Valine + H2O + NAD+ <=> 3-Methyl-2-oxobutanoic acid + Ammonia + NADH + H+ (R01434, EC 1.4.1.9). Catalysed by leucine dehydrogenase: bcd (LC087_07055).
- L-Isoleucine <=> (S)-3-Methyl-2-oxopentanoic acid. L-Isoleucine + NAD+ + H2O <=> (S)-3-Methyl-2-oxopentanoic acid + Ammonia + NADH + H+ (R02196, EC 1.4.1.9). Catalysed by leucine dehydrogenase: bcd.
- 2-Oxoglutarate <=> Succinyl-CoA. 2 Reduced ferredoxin + Succinyl-CoA + CO2 + 2 H+ <=> 2 Oxidized ferredoxin + 2-Oxoglutarate + CoA (R01197, EC 1.2.7.11, 1.2.7.3). Catalysed by 2-oxoglutarate/2-oxoacid ferredoxin oxidoreductase subunit alpha: LC087_04715; 2-oxoglutarate/2-oxoacid ferredoxin oxidoreductase subunit beta: LC087_04710.
- 2-Oxoglutarate <=> Succinyl-CoA. 2-Oxoglutarate + CoA + NAD+ <=> Succinyl-CoA + CO2 + NADH + H+ (R08549, EC 1.2.1.105). Catalysed by dihydrolipoyl dehydrogenase: lpdA; 2-oxoglutarate dehydrogenase E2 component (dihydrolipoamide succinyltransferase): odhB (LC087_03965).
- L-Glutamate <=> L-Glutamyl 5-phosphate. ATP + L-Glutamate <=> ADP + L-Glutamyl 5-phosphate (R00239, EC 2.7.2.11). Catalysed by glutamate 5-kinase: proB (LC087_15285).
- L-Glutamate <=> N-Acetyl-L-glutamate. Acetyl-CoA + L-Glutamate <=> CoA + N-Acetyl-L-glutamate (R00259, EC 2.3.1.1). Catalysed by glutamate N-acetyltransferase / amino-acid N-acetyltransferase: argJ (LC087_01485).
- N-Acetyl-L-glutamate <=> N-Acetyl-L-glutamate 5-phosphate. ATP + N-Acetyl-L-glutamate <=> ADP + N-Acetyl-L-glutamate 5-phosphate (R02649, EC 2.7.2.8). Catalysed by acetylglutamate kinase: argB (LC087_01490).
- Links L-2,4-Diaminobutanoate and 1,3-Diaminopropane. L-2,4-Diaminobutanoate <=> 1,3-Diaminopropane + CO2 (R07650, EC 4.1.1.86). Catalysed by L-2,4-diaminobutyrate decarboxylase: LC087_02695, LC087_17620.
- Uroporphyrinogen I <=> Coproporphyrinogen I. Uroporphyrinogen I <=> Coproporphyrinogen I + 4 CO2 (R04972, EC 4.1.1.37). Catalysed by uroporphyrinogen decarboxylase: hemE.
- Coproporphyrinogen III <=> Coproporphyrin III. Coproporphyrinogen III + 3 Oxygen <=> Coproporphyrin III + 3 Hydrogen peroxide (R04178, EC 1.3.3.15). Catalysed by protoporphyrinogen/coproporphyrinogen III oxidase: hemY.
- Heme <=> Heme O. Heme + H2O + trans,trans-Farnesyl diphosphate <=> Heme O + Diphosphate (R07411, EC 2.5.1.141). Catalysed by heme o synthase: cyoE (LC087_05800).
- Heme O <=> Heme A. Heme O + H2O + 2 Acceptor <=> Heme A + 2 Reduced acceptor (R07412, EC 1.17.99.9). Catalysed by heme a synthase: LC087_05805.
- Heme <=> 5-Oxo-delta-bilirubin. Heme + 5 Reduced acceptor + 4 Oxygen <=> 5-Oxo-delta-bilirubin + Fe2+ + Formaldehyde + 5 Acceptor + 4 H2O (R10468, EC 1.14.99.48). Catalysed by heme oxygenase (staphylobilin-producing): LC087_11600.
- 3-Phospho-D-glycerate <=> 3-Phospho-D-glyceroyl phosphate. ATP + 3-Phospho-D-glycerate <=> ADP + 3-Phospho-D-glyceroyl phosphate (R01512, EC 2.7.2.3). Catalysed by phosphoglycerate kinase: LC087_10950.
- 3-Phospho-D-glycerate <=> 3-Phosphonooxypyruvate. 3-Phospho-D-glycerate + NAD+ <=> 3-Phosphonooxypyruvate + NADH + H+ (R01513, EC 1.1.1.95). Catalysed by D-3-phosphoglycerate dehydrogenase / 2-oxoglutarate reductase: serA (LC087_06480).
- L-Serine <=> Pyruvate. L-Serine <=> Pyruvate + Ammonia (R00220, EC 4.3.1.17). Catalysed by L-serine dehydratase: sdaAA (LC087_05265), sdaAB (LC087_05270).
- L-Serine <=> O-Phospho-L-serine. O-Phospho-L-serine + H2O <=> L-Serine + Orthophosphate (R00582, EC 3.1.3.3). Catalysed by phosphoserine phosphatase: LC087_04150.
- O-Phospho-L-serine <=> 3-Phosphonooxypyruvate. O-Phospho-L-serine + 2-Oxoglutarate <=> 3-Phosphonooxypyruvate + L-Glutamate (R04173, EC 2.6.1.52). Catalysed by phosphoserine aminotransferase: serC (LC087_00965).
- L-Cystathionine <=> L-Cysteine. L-Cystathionine + H2O <=> L-Cysteine + Ammonia + 2-Oxobutanoate (R01001, EC 4.4.1.1). Catalysed by cystathionine gamma-lyase / homocysteine desulfhydrase: LC087_07935.
- L-Cystathionine <=> L-Homocysteine. L-Cystathionine + H2O <=> L-Homocysteine + Ammonia + Pyruvate (R01286, EC 4.4.1.13). Catalysed by cysteine-S-conjugate beta-lyase: LC087_09880.
- 2-Oxo-5-methylthiopentanoic acid <=> Homomethionine. 2-Oxo-5-methylthiopentanoic acid + L-Amino acid <=> Homomethionine + 2-Oxo acid (R08622, EC 2.6.1.-). Catalysed by branched-chain amino acid aminotransferase: ilvE.
- 2-Phospho-D-glycerate <=> Phosphoenolpyruvate. 2-Phospho-D-glycerate <=> Phosphoenolpyruvate + H2O (R00658, EC 4.2.1.11). Catalysed by enolase 1/2/3: eno (LC087_10935).
- 2-Phospho-D-glycerate <=> 3-Phospho-D-glycerate (R01518, EC 5.4.2.11, 5.4.2.12). Catalysed by 2,3-bisphosphoglycerate-dependent phosphoglycerate mutase: LC087_15145, LC087_15155, LC087_16685; 2,3-bisphosphoglycerate-independent phosphoglycerate mutase: gpmI (LC087_10940).
- Ammonia <=> L-Glutamine. L-Glutamine + H2O <=> L-Glutamate + Ammonia (R00256, EC 3.5.1.2, 6.3.5.5). Catalysed by glutaminase: glsA (LC087_05825); carbamoyl-phosphate synthase large subunit: carB; carbamoyl-phosphate synthase small subunit: LC087_05455; phosphoribosylformylglycinamidine synthase subunit PurQ / glutaminase: purQ (LC087_16145).
- L-Proline <=> (S)-1-Pyrroline-5-carboxylate. L-Proline + NAD+ <=> (S)-1-Pyrroline-5-carboxylate + NADH + H+ (R01248, EC 1.5.1.2). Catalysed by pyrroline-5-carboxylate reductase: proC (LC087_06915), proC (LC087_07195), proC (LC087_15280).
- L-Proline <=> (S)-1-Pyrroline-5-carboxylate. L-Proline + NADP+ <=> (S)-1-Pyrroline-5-carboxylate + NADPH + H+ (R01251, EC 1.5.1.2). Catalysed by pyrroline-5-carboxylate reductase: proC.
- L-Proline <=> (S)-1-Pyrroline-5-carboxylate. L-Proline + Quinone <=> (S)-1-Pyrroline-5-carboxylate + Hydroquinone (R01253, EC 1.5.5.2). Catalysed by proline dehydrogenase: LC087_10490.
- Links D-Glyceraldehyde and D-Glycerate. D-Glyceraldehyde + NAD+ + H2O <=> D-Glycerate + NADH + H+ (R01752, EC 1.2.1.3). Catalysed by aldehyde dehydrogenase (NAD+): LC087_10120.
- Links Triacylglycerol and 1,2-Diacyl-sn-glycerol. Triacylglycerol + H2O <=> 1,2-Diacyl-sn-glycerol + Fatty acid (R02250, EC 3.1.1.3). Catalysed by triacylglycerol lipase: LC087_09765.
- Phosphatidate <=> CDP-diacylglycerol. CTP + Phosphatidate <=> Diphosphate + CDP-diacylglycerol (R01799, EC 2.7.7.41). Catalysed by phosphatidate cytidylyltransferase: LC087_04940.
- Phosphatidate <=> 1-Acyl-sn-glycerol 3-phosphate. Phosphatidate + CoA <=> 1-Acyl-sn-glycerol 3-phosphate + Acyl-CoA (R02241, EC 2.3.1.51). Catalysed by 1-acyl-sn-glycerol-3-phosphate acyltransferase: LC087_05890, LC087_06375.
- ADP <=> ATP. ATP + NDP <=> ADP + Nucleoside triphosphate (R00331, EC 2.7.4.6). Catalysed by nucleoside-diphosphate kinase: ndk (LC087_06295).
- N-Acetyl-L-glutamate 5-semialdehyde <=> N-Acetyl-L-glutamate 5-phosphate. N-Acetyl-L-glutamate 5-semialdehyde + Orthophosphate + NADP+ <=> N-Acetyl-L-glutamate 5-phosphate + NADPH + H+ (R03443, EC 1.2.1.38). Catalysed by N-acetyl-gamma-glutamyl-phosphate reductase: argC (LC087_01480).
- S-Adenosylmethioninamine + Putrescine <=> Spermidine. S-Adenosylmethioninamine + Putrescine <=> 5'-Methylthioadenosine + Spermidine (R01920, EC 2.5.1.16). Catalysed by spermidine synthase: speE (LC087_12865), LC087_16660.
- sn-Glycerol 3-phosphate <=> Glycerone phosphate. sn-Glycerol 3-phosphate + FAD <=> Glycerone phosphate + FADH2 (R00848, EC 1.1.5.3). Catalysed by glycerol-3-phosphate dehydrogenase: LC087_00395.
- sn-Glycerol 3-phosphate <=> 1-Acyl-sn-glycerol 3-phosphate. Acyl phosphate + sn-Glycerol 3-phosphate <=> 1-Acyl-sn-glycerol 3-phosphate + Orthophosphate (R12241, EC 2.3.1.275). Catalysed by acyl phosphate:glycerol-3-phosphate acyltransferase: plsY (LC087_04480).
- 2-Polyprenyl-6-methoxy-1,4-benzoquinone <=> 2-Polyprenyl-3-methyl-6-methoxy-1,4-benzoquinone. 2-Polyprenyl-6-methoxy-1,4-benzoquinone + S-Adenosyl-L-methionine <=> 2-Polyprenyl-3-methyl-6-methoxy-1,4-benzoquinone + S-Adenosyl-L-homocysteine (R08774). Catalysed by demethylmenaquinone methyltransferase / 2-methoxy-6-polyprenyl-1,4-benzoquinol methylase: LC087_06305.
- D-Fructose 1,6-bisphosphate <=> Glycerone phosphate + D-Glyceraldehyde 3-phosphate (R01068, EC 4.1.2.13). Catalysed by fructose-bisphosphate aldolase, class II: LC087_12570.
- D-Glyceraldehyde 3-phosphate <=> Glycerone phosphate (R01015, EC 5.3.1.1). Catalysed by triosephosphate isomerase (TIM): tpiA (LC087_10945).
- D-Glyceraldehyde 3-phosphate <=> 3-Phospho-D-glyceroyl phosphate. D-Glyceraldehyde 3-phosphate + Orthophosphate + NAD+ <=> 3-Phospho-D-glyceroyl phosphate + NADH + H+ (R01061, EC 1.2.1.59). Catalysed by glyceraldehyde-3-phosphate dehydrogenase (NAD(P)+) (phosphorylating): LC087_08770.
- D-Glyceraldehyde 3-phosphate <=> 3-Phospho-D-glyceroyl phosphate. D-Glyceraldehyde 3-phosphate + Orthophosphate + NADP+ <=> 3-Phospho-D-glyceroyl phosphate + NADPH + H+ (R01063, EC 1.2.1.59). Catalysed by glyceraldehyde-3-phosphate dehydrogenase (NAD(P)+) (phosphorylating): LC087_08770.
- D-Ribose 5-phosphate <=> 5-Phospho-alpha-D-ribose 1-diphosphate. ATP + D-Ribose 5-phosphate <=> AMP + 5-Phospho-alpha-D-ribose 1-diphosphate (R01049, EC 2.7.6.1). Catalysed by ribose-phosphate pyrophosphokinase: LC087_14030.
- D-Ribose 5-phosphate <=> D-Ribulose 5-phosphate (R01056, EC 5.3.1.6). Catalysed by ribose 5-phosphate isomerase B: rpiB (LC087_12360).
- D-Glyceraldehyde 3-phosphate + Sedoheptulose 7-phosphate <=> D-Erythrose 4-phosphate + D-Fructose 6-phosphate. Sedoheptulose 7-phosphate + D-Glyceraldehyde 3-phosphate <=> D-Erythrose 4-phosphate + D-Fructose 6-phosphate (R08575, EC 2.2.1.2). Catalysed by transaldolase: fsa (LC087_12565).
- 2-Oxoadipate <=> Glutaryl-CoA. 2-Oxoadipate + CoA + NAD+ <=> Glutaryl-CoA + CO2 + NADH + H+ (R01933, EC 1.2.1.-). Catalysed by dihydrolipoyl dehydrogenase: lpdA; 2-oxoglutarate dehydrogenase E2 component (dihydrolipoamide succinyltransferase): odhB.
- Indole <=> L-Tryptophan. L-Serine + Indole <=> L-Tryptophan + H2O (R00674, EC 4.2.1.20). Catalysed by tryptophan synthase alpha chain: trpA; tryptophan synthase beta chain: trpB.
- S-Adenosyl-L-methionine <=> S-Adenosylmethioninamine. S-Adenosyl-L-methionine + H+ <=> S-Adenosylmethioninamine + CO2 (R00178, EC 4.1.1.50). Catalysed by S-adenosylmethionine decarboxylase: speD (LC087_08765).
- 2,3,4,5-Tetrahydrodipicolinate <=> N-Acetyl-L-2-amino-6-oxopimelate. 2,3,4,5-Tetrahydrodipicolinate + Acetyl-CoA + H2O <=> N-Acetyl-L-2-amino-6-oxopimelate + CoA (R04364, EC 2.3.1.89). Catalysed by tetrahydrodipicolinate N-acetyltransferase: dapD (LC087_03095).
- L-Arginine <=> Urea + L-Ornithine. L-Arginine + H2O <=> L-Ornithine + Urea (R00551, EC 3.5.3.1). Catalysed by arginase: rocF (LC087_14755).
- Agmatine <=> Putrescine. Agmatine + H2O <=> Putrescine + Urea (R01157, EC 3.5.3.11). Catalysed by agmatinase: speB (LC087_12860).
- Propanoyl-CoA <=> (S)-Methylmalonyl-CoA. ATP + Propanoyl-CoA + HCO3- <=> ADP + Orthophosphate + (S)-Methylmalonyl-CoA (R01859, EC 6.4.1.3). Catalysed by propionyl-CoA carboxylase beta subunit: LC087_06975.
- Prephenate <=> 3-(4-Hydroxyphenyl)pyruvate. Prephenate + NAD+ <=> 3-(4-Hydroxyphenyl)pyruvate + CO2 + NADH + H+ (R01728, EC 1.3.1.12). Catalysed by prephenate dehydrogenase: LC087_06235.
- Isocitrate <=> Oxalosuccinate. Isocitrate + NADP+ <=> Oxalosuccinate + NADPH + H+ (R01899, EC 1.1.1.42). Catalysed by isocitrate dehydrogenase: icd (LC087_08835).
- Oxalosuccinate <=> 2-Oxoglutarate. Oxalosuccinate <=> 2-Oxoglutarate + CO2 (R00268, EC 1.1.1.42). Catalysed by isocitrate dehydrogenase: icd.
- (S)-Malate <=> Fumarate. (S)-Malate <=> Fumarate + H2O (R01082, EC 4.2.1.2). Catalysed by fumarate hydratase, class I: LC087_17880; fumarate hydratase, class II: fumC (LC087_10585).
- beta-D-Glucose 6-phosphate <=> D-Glucono-1,5-lactone 6-phosphate. beta-D-Glucose 6-phosphate + NADP+ <=> D-Glucono-1,5-lactone 6-phosphate + NADPH + H+ (R02736, EC 1.1.1.363, 1.1.1.49). Catalysed by glucose-6-phosphate 1-dehydrogenase: zwf (LC087_06945).
- 6-Phospho-D-gluconate <=> D-Ribulose 5-phosphate. 6-Phospho-D-gluconate + NADP+ <=> D-Ribulose 5-phosphate + CO2 + NADPH + H+ (R01528, EC 1.1.1.44). Catalysed by 6-phosphogluconate dehydrogenase: gndA (LC087_06955).
- 6-Phospho-D-gluconate <=> D-Ribulose 5-phosphate. 6-Phospho-D-gluconate + NAD+ <=> D-Ribulose 5-phosphate + CO2 + NADH + H+ (R10221, EC 1.1.1.343). Catalysed by 6-phosphogluconate dehydrogenase: gndA.
- beta-D-Glucose 6-phosphate <=> D-Glucono-1,5-lactone 6-phosphate. beta-D-Glucose 6-phosphate + NAD+ <=> D-Glucono-1,5-lactone 6-phosphate + NADH + H+ (R10907, EC 1.1.1.363). Catalysed by glucose-6-phosphate 1-dehydrogenase: zwf.
- D-Glucose 6-phosphate <=> D-Glucose. ATP + D-Glucose <=> ADP + D-Glucose 6-phosphate (R00299, EC 2.7.1.2). Catalysed by glucokinase: LC087_07460.
- Starch <=> D-Glucose 1-phosphate. Starch + Orthophosphate <=> Amylose + D-Glucose 1-phosphate (R02111, EC 2.4.1.1). Catalysed by pullulanase: pulA (LC087_09190).
- Starch <=> Maltose + Dextrin. Starch <=> Dextrin + Maltose (R02112, EC 3.2.1.1, 3.2.1.133). Catalysed by alpha-amylase: LC087_00215; cyclomaltodextrinase / maltogenic alpha-amylase / neopullulanase: LC087_01390.
- Maltodextrin <=> Maltose. Maltodextrin + H2O <=> Maltose (R11262, EC 3.2.1.1, 3.2.1.133). Catalysed by alpha-amylase: LC087_00215; cyclomaltodextrinase / maltogenic alpha-amylase / neopullulanase: LC087_01390.
- L-Homoserine <=> O-Succinyl-L-homoserine. Succinyl-CoA + L-Homoserine <=> CoA + O-Succinyl-L-homoserine (R01777, EC 2.3.1.46). Catalysed by homoserine O-succinyltransferase/O-acetyltransferase: metA (LC087_05935).
- Succinate <=> Succinyl-CoA. ATP + Succinate + CoA <=> ADP + Orthophosphate + Succinyl-CoA (R00405, EC 6.2.1.5). Catalysed by succinyl-CoA synthetase alpha subunit: sucD (LC087_05155); succinyl-CoA synthetase beta subunit: sucC (LC087_05160).
- Succinate <=> Fumarate. Quinone + Succinate <=> Hydroquinone + Fumarate (R02164, EC 1.3.5.1). Catalysed by succinate dehydrogenase flavoprotein subunit: sdhA (LC087_08580); succinate dehydrogenase iron-sulfur subunit: sdhB (LC087_08575); succinate dehydrogenase cytochrome b subunit: LC087_08585.
- Fe-coproporphyrin III <=> Coproporphyrin III. Fe-coproporphyrin III + 2 H+ <=> Coproporphyrin III + Fe2+ (R11329, EC 4.99.1.9). Catalysed by protoporphyrin/coproporphyrin ferrochelatase: hemH.
- AMP <=> ADP. ATP + AMP <=> 2 ADP (R00127, EC 2.7.4.3). Catalysed by adenylate kinase: LC087_14570.
- IMP <=> 1-(5'-Phosphoribosyl)-5-formamido-4-imidazolecarboxamide. IMP + H2O <=> 1-(5'-Phosphoribosyl)-5-formamido-4-imidazolecarboxamide (R01127, EC 3.5.4.10). Catalysed by phosphoribosylaminoimidazolecarboxamide formyltransferase / IMP cyclohydrolase: purH (LC087_16170).
- IMP <=> Xanthosine 5'-phosphate. IMP + NAD+ + H2O <=> Xanthosine 5'-phosphate + NADH + H+ (R01130, EC 1.1.1.205). Catalysed by IMP dehydrogenase: guaB (LC087_13790).
- Xanthosine 5'-phosphate <=> Xanthine. Xanthosine 5'-phosphate + Diphosphate <=> Xanthine + 5-Phospho-alpha-D-ribose 1-diphosphate (R02142, EC 2.4.2.8). Catalysed by hypoxanthine phosphoribosyltransferase: hpt (LC087_14140).
- Xanthosine <=> Xanthine. Xanthosine + H2O <=> Xanthine + D-Ribose (R02143, EC 3.2.2.1). Catalysed by purine nucleosidase: LC087_17365.
- Xanthosine <=> Xanthine. Xanthosine + Orthophosphate <=> Xanthine + alpha-D-Ribose 1-phosphate (R02297, EC 2.4.2.1). Catalysed by purine-nucleoside phosphorylase: LC087_06690; purine-nucleoside phosphorylase: deoD (LC087_10620).
- L-Asparagine <=> L-Aspartate. L-Asparagine + H2O <=> L-Aspartate + Ammonia (R00485, EC 3.5.1.1). Catalysed by L-asparaginase: LC087_06410.
- Sulfate <=> Adenylyl sulfate. ATP + Sulfate <=> Diphosphate + Adenylyl sulfate (R00529, EC 2.7.7.4). Catalysed by sulfate adenylyltransferase: sat (LC087_11500).
- L-Asparagine <=> L-Aspartate. ATP + L-Aspartate + L-Glutamine + H2O <=> AMP + Diphosphate + L-Asparagine + L-Glutamate (R00578, EC 6.3.5.4). Catalysed by asparagine synthase (glutamine-hydrolysing): LC087_00545, asnB (LC087_01375), asnB (LC087_09350).
- N-Acetylornithine <=> L-Ornithine. N-Acetylornithine + H2O <=> Acetate + L-Ornithine (R00669, EC 3.5.1.16). Catalysed by acetylornithine deacetylase: LC087_03790.
- Ethanol <=> Acetaldehyde. Ethanol + NAD+ <=> Acetaldehyde + NADH + H+ (R00754, EC 1.1.1.1). Catalysed by acetaldehyde dehydrogenase / alcohol dehydrogenase: adhE (LC087_17380).
- 5-Phosphoribosylamine <=> 5-Phospho-alpha-D-ribose 1-diphosphate. 5-Phosphoribosylamine + Diphosphate + L-Glutamate <=> L-Glutamine + 5-Phospho-alpha-D-ribose 1-diphosphate + H2O (R01072, EC 2.4.2.14). Catalysed by amidophosphoribosyltransferase: purF (LC087_16155).
- L-Leucine <=> 4-Methyl-2-oxopentanoate. L-Leucine + H2O + NAD+ <=> 4-Methyl-2-oxopentanoate + Ammonia + NADH + H+ (R01088, EC 1.4.1.9). Catalysed by leucine dehydrogenase: bcd.
- L-Leucine <=> 4-Methyl-2-oxopentanoate. L-Leucine + 2-Oxoglutarate <=> 4-Methyl-2-oxopentanoate + L-Glutamate (R01090, EC 2.6.1.42). Catalysed by branched-chain amino acid aminotransferase: ilvE.
- Butanoyl-CoA <=> Crotonoyl-CoA. Butanoyl-CoA + FAD <=> FADH2 + Crotonoyl-CoA (R01175, EC 1.3.8.1). Catalysed by butyryl-CoA dehydrogenase: LC087_12600.
- beta-D-Glucose <=> beta-D-Glucose 6-phosphate. ATP + beta-D-Glucose <=> ADP + beta-D-Glucose 6-phosphate (R01600, EC 2.7.1.2). Catalysed by glucokinase: LC087_07460.
- Apo-[acyl-carrier protein] <=> Acyl-carrier protein. CoA + Apo-[acyl-carrier protein] <=> Adenosine 3',5'-bisphosphate + Acyl-carrier protein (R01625, EC 2.7.8.7). Catalysed by holo-[acyl-carrier protein] synthase: acpS (LC087_15480).
- alpha-D-Glucose <=> alpha-D-Glucose 6-phosphate. ATP + alpha-D-Glucose <=> ADP + alpha-D-Glucose 6-phosphate (R01786, EC 2.7.1.2). Catalysed by glucokinase: LC087_07460.
- N-Acetylornithine <=> N-Acetyl-L-glutamate 5-semialdehyde. N-Acetylornithine + 2-Oxoglutarate <=> N-Acetyl-L-glutamate 5-semialdehyde + L-Glutamate (R02283, EC 2.6.1.11). Catalysed by acetylornithine/N-succinyldiaminopimelate aminotransferase: LC087_01495.
- N6-Acetyl-LL-2,6-diaminoheptanedioate <=> LL-2,6-Diaminoheptanedioate. N6-Acetyl-LL-2,6-diaminoheptanedioate + H2O <=> Acetate + LL-2,6-Diaminoheptanedioate (R02733, EC 3.5.1.47). Catalysed by N-acetyldiaminopimelate deacetylase: LC087_03100.
- (S)-2-Methylbutanoyl-CoA <=> 2-Methylbut-2-enoyl-CoA. (S)-2-Methylbutanoyl-CoA + Acceptor <=> 2-Methylbut-2-enoyl-CoA + Reduced acceptor (R03172, EC 1.3.8.1). Catalysed by butyryl-CoA dehydrogenase: LC087_12600.
- Links (S)-2-Methylbutanoyl-CoA and CoA. (S)-2-Methylbutanoyl-CoA + Enzyme N6-(dihydrolipoyl)lysine <=> CoA + [Dihydrolipoyllysine-residue (2-methylpropanoyl)transferase] S-(2-methylbutanoyl)dihydrolipoyllysine (R03174, EC 2.3.1.168). Catalysed by 2-oxoisovalerate dehydrogenase E2 component (dihydrolipoyl transacylase): LC087_07030.
- 5-Phosphoribosylamine <=> 5'-Phosphoribosylglycinamide. ATP + 5-Phosphoribosylamine + Glycine <=> ADP + Orthophosphate + 5'-Phosphoribosylglycinamide (R04144, EC 6.3.4.13). Catalysed by phosphoribosylamine---glycine ligase: purD (LC087_16175).
- 5'-Phosphoribosylglycinamide <=> 5'-Phosphoribosyl-N-formylglycinamide. 10-Formyltetrahydrofolate + 5'-Phosphoribosylglycinamide <=> Tetrahydrofolate + 5'-Phosphoribosyl-N-formylglycinamide (R04325, EC 2.1.2.2). Catalysed by phosphoribosylglycinamide formyltransferase 1: purN (LC087_16165).
- 5'-Phosphoribosyl-N-formylglycinamide <=> 2-(Formamido)-N1-(5'-phosphoribosyl)acetamidine. ATP + 5'-Phosphoribosyl-N-formylglycinamide + L-Glutamine + H2O <=> ADP + Orthophosphate + 2-(Formamido)-N1-(5'-phosphoribosyl)acetamidine + L-Glutamate (R04463, EC 6.3.5.3). Catalysed by phosphoribosylformylglycinamidine synthase subunit PurS: purS (LC087_16140); phosphoribosylformylglycinamidine synthase subunit PurQ / glutaminase: purQ.
- Aminoimidazole ribotide <=> 5-Carboxyamino-1-(5-phospho-D-ribosyl)imidazole. ATP + Aminoimidazole ribotide + HCO3- <=> ADP + Orthophosphate + 5-Carboxyamino-1-(5-phospho-D-ribosyl)imidazole (R07404, EC 6.3.4.18). Catalysed by 5-(carboxyamino)imidazole ribonucleotide synthase: purK (LC087_16125).
- 5-Carboxyamino-1-(5-phospho-D-ribosyl)imidazole <=> 1-(5-Phospho-D-ribosyl)-5-amino-4-imidazolecarboxylate (R07405, EC 5.4.99.18). Catalysed by 5-(carboxyamino)imidazole ribonucleotide mutase: purE (LC087_16120).
- 1-(5-Phospho-D-ribosyl)-5-amino-4-imidazolecarboxylate <=> 1-(5'-Phosphoribosyl)-5-amino-4-(N-succinocarboxamide)-imidazole. ATP + 1-(5-Phospho-D-ribosyl)-5-amino-4-imidazolecarboxylate + L-Aspartate <=> ADP + Orthophosphate + 1-(5'-Phosphoribosyl)-5-amino-4-(N-succinocarboxamide)-imidazole (R04591, EC 6.3.2.6). Catalysed by phosphoribosylaminoimidazole-succinocarboxamide synthase: LC087_16135.
- 1-(5'-Phosphoribosyl)-5-amino-4-(N-succinocarboxamide)-imidazole <=> 1-(5'-Phosphoribosyl)-5-amino-4-imidazolecarboxamide. 1-(5'-Phosphoribosyl)-5-amino-4-(N-succinocarboxamide)-imidazole <=> Fumarate + 1-(5'-Phosphoribosyl)-5-amino-4-imidazolecarboxamide (R04559, EC 4.3.2.2). Catalysed by adenylosuccinate lyase: purB (LC087_16130).
- 1-(5'-Phosphoribosyl)-5-amino-4-imidazolecarboxamide <=> 1-(5'-Phosphoribosyl)-5-formamido-4-imidazolecarboxamide. 10-Formyltetrahydrofolate + 1-(5'-Phosphoribosyl)-5-amino-4-imidazolecarboxamide <=> Tetrahydrofolate + 1-(5'-Phosphoribosyl)-5-formamido-4-imidazolecarboxamide (R04560, EC 2.1.2.3). Catalysed by phosphoribosylaminoimidazolecarboxamide formyltransferase / IMP cyclohydrolase: purH.
- N6-Acetyl-LL-2,6-diaminoheptanedioate <=> N-Acetyl-L-2-amino-6-oxopimelate. N6-Acetyl-LL-2,6-diaminoheptanedioate + 2-Oxoglutarate <=> N-Acetyl-L-2-amino-6-oxopimelate + L-Glutamate (R04467, EC 2.6.1.-). Catalysed by aminotransferase: LC087_02970.
- 2-Octaprenyl-6-methoxy-1,4-benzoquinone <=> 2-Octaprenyl-3-methyl-6-methoxy-1,4-benzoquinone. 2-Octaprenyl-6-methoxy-1,4-benzoquinone + S-Adenosyl-L-methionine <=> 2-Octaprenyl-3-methyl-6-methoxy-1,4-benzoquinone + S-Adenosyl-L-homocysteine (R04990). Catalysed by demethylmenaquinone methyltransferase / 2-methoxy-6-polyprenyl-1,4-benzoquinol methylase: LC087_06305.
- UDP-glucose <=> D-Glucose 1-phosphate. UTP + D-Glucose 1-phosphate <=> Diphosphate + UDP-glucose (R00289, EC 2.7.7.9). Catalysed by UTP--glucose-1-phosphate uridylyltransferase: galU (LC087_11855).
- D-Fructose <=> D-Fructose 6-phosphate. ATP + D-Fructose <=> ADP + D-Fructose 6-phosphate (R00760, EC 2.7.1.4). Catalysed by fructokinase: LC087_17095.
- Sucrose <=> D-Fructose. Sucrose + H2O <=> D-Fructose + D-Glucose (R00801, EC 3.2.1.20, 3.2.1.26). Catalysed by alpha-glucosidase: LC087_09805; beta-fructofuranosidase: LC087_17100.
- (S)-3-Methyl-2-oxopentanoic acid + Enzyme N6-(lipoyl)lysine <=> [Dihydrolipoyllysine-residue (2-methylpropanoyl)transferase] S-(2-methylbutanoyl)dihydrolipoyllysine + CO2 (R04225, EC 1.2.4.4). Catalysed by 2-oxoisovalerate dehydrogenase E1 component subunit alpha: LC087_07040; 2-oxoisovalerate dehydrogenase E1 component subunit beta: LC087_07035.
- Enzyme N6-(dihydrolipoyl)lysine + NAD+ <=> Enzyme N6-(lipoyl)lysine + NADH + H+ (R07618, EC 1.8.1.4). Catalysed by dihydrolipoyl dehydrogenase: lpdA.

Other genes on the map:
- LC087_17450: nitric oxide synthase oxygenase [K00491; EC 1.14.14.47]
- plsX (LC087_05250): phosphate acyltransferase PlsX [K03621; EC 2.3.1.274]

Modules complete in this genome:
- Shikimate pathway, phosphoenolpyruvate + erythrose-4P => chorismate (M00022)
- Riboflavin biosynthesis, plants and bacteria, GTP => riboflavin/FMN/FAD (M00125)
- Histidine biosynthesis, PRPP => histidine (M00026)
- Glyoxylate cycle (M00012)
- Menaquinone biosynthesis, chorismate (+ polyprenyl-PP) => menaquinol (M00116)
- Pantothenate biosynthesis, valine/L-aspartate => pantothenate (M00119)
- dTDP-L-Rha biosynthesis, Glc-1P => dTDP-L-Rha (M00793)

Related pathways:
- Glycolysis / Gluconeogenesis; Citrate cycle (TCA cycle); Pentose phosphate pathway; Ascorbate and aldarate metabolism; Ubiquinone and other terpenoid-quinone biosynthesis; Arginine biosynthesis; Purine metabolism; Alanine, aspartate and glutamate metabolism; Glycine, serine and threonine metabolism; Monobactam biosynthesis; Cysteine and methionine metabolism; Valine, leucine and isoleucine degradation; Valine, leucine and isoleucine biosynthesis; Lysine biosynthesis; Histidine metabolism; Tryptophan metabolism; Phenylalanine, tyrosine and tryptophan biosynthesis; Novobiocin biosynthesis; Starch and sucrose metabolism; Streptomycin biosynthesis; Polyketide sugar unit biosynthesis; Acarbose and validamycin biosynthesis; Glycerophospholipid metabolism; alpha-Linolenic acid metabolism; Glyoxylate and dicarboxylate metabolism; Butanoate metabolism; Riboflavin metabolism; Pantothenate and CoA biosynthesis; Porphyrin metabolism; Terpenoid backbone biosynthesis; Biosynthesis of various plant secondary metabolites
